One subsystem of ModelinRefCondition_25dhpp (SystemsBioinformatics/cbmpy), a genome-scale metabolic model of an organism or community that the file does not name: 23 reactions.
The model file names no subsystems; reactions are grouped by the subsystem or pathway that their identifiers have in BiGG, VMH, KEGG or MetaCyc, so a group may be only a fragment of its pathway.

reaction | equation | compartment | EC | gene rule | PMID
Phosphatidate phosphatase (n-C18_3) | H2O + 1,2-dioctadec-6-9-12-trienoyl-sn-glycerol 3-phosphate => Phosphate + 1,2-Diacyl-sn-glycerol (dioctadec-6-9-12-trienoyl, n-C18_3) | cytosol | - | - | -
UDPgalactose_1,2-diacylglycerol 3-beta-D-galactosyltransferase (n-C18_3) | UDPgalactose + 1,2-Diacyl-sn-glycerol (dioctadec-6-9-12-trienoyl, n-C18_3) => H+ + UDP + 1,2-Diacyl-3-beta-D-galactosyl-sn-glycerol (n-C18_3) | cytosol | - | - | -
digalactosyldiacylglycerol synthase (n-C18_3) | UDPgalactose + 1,2-Diacyl-3-beta-D-galactosyl-sn-glycerol (n-C18_3) => UDP + Digalactosyl-diacylglycerol(n-C18_3) | cytosol | - | - | -
Phosphatidate phosphatase (n-C18_1) | H2O + 1,2-dioctadec-9-enoyl-sn-glycerol 3-phosphate => Phosphate + 1,2-Diacyl-sn-glycerol (dioctadec-9-enoyl, n-C18_1) | cytosol | - | - | -
UDPgalactose_1,2-diacylglycerol 3-beta-D-galactosyltransferase (n-C18_1) | UDPgalactose + 1,2-Diacyl-sn-glycerol (dioctadec-9-enoyl, n-C18_1) => H+ + UDP + 1,2-Diacyl-3-beta-D-galactosyl-sn-glycerol (n-C18_1) | cytosol | - | - | -
digalactosyldiacylglycerol synthase (n-C18_1) | UDPgalactose + 1,2-Diacyl-3-beta-D-galactosyl-sn-glycerol (n-C18_1) => UDP + Digalactosyl-diacylglycerol(n-C18_1) | cytosol | - | - | -
Phosphatidate phosphatase (n-C18_4) | H2O + 1,2-dioctadec-6-9-12-15-tetraenoyl-sn-glycerol 3-phosphate => Phosphate + 1,2-Diacyl-sn-glycerol (dioctadec-6-9-12-15-tetraenoyl, n-C18_4) | cytosol | - | - | -
UDPgalactose_1,2-diacylglycerol 3-beta-D-galactosyltransferase (n-C18_4) | UDPgalactose + 1,2-Diacyl-sn-glycerol (dioctadec-6-9-12-15-tetraenoyl, n-C18_4) => H+ + UDP + 1,2-Diacyl-3-beta-D-galactosyl-sn-glycerol (n-C18_4) | cytosol | - | - | -
digalactosyldiacylglycerol synthase (n-C18_4) | UDPgalactose + 1,2-Diacyl-3-beta-D-galactosyl-sn-glycerol (n-C18_4) => UDP + Digalactosyl-diacylglycerol(n-C18_4) | cytosol | - | - | -
Phosphatidate phosphatase (n-C18_2) | H2O + 1,2-dioctadec-9-12-dienoyl-sn-glycerol 3-phosphate => Phosphate + 1,2-Diacyl-sn-glycerol (dioctadec-9-12-dienoyl, n-C18_2) | cytosol | - | - | -
UDPgalactose_1,2-diacylglycerol 3-beta-D-galactosyltransferase (n-C18_2) | UDPgalactose + 1,2-Diacyl-sn-glycerol (dioctadec-9-12-dienoyl, n-C18_2) => H+ + UDP + 1,2-Diacyl-3-beta-D-galactosyl-sn-glycerol (n-C18_2) | cytosol | - | - | -
digalactosyldiacylglycerol synthase (n-C18_2) | UDPgalactose + 1,2-Diacyl-3-beta-D-galactosyl-sn-glycerol (n-C18_2) => UDP + Digalactosyl-diacylglycerol(n-C18_2) | cytosol | - | - | -
UDPgalactose_1,2-diacylglycerol 3-beta-D-galactosyltransferase (n-C16_0) | UDPgalactose + 1,2-Diacyl-sn-glycerol (dihexadecanoyl, n-C16_0) => H+ + 1,2-Diacyl-3-beta-D-galactosyl-sn-glycerol (n-C16) + UDP | cytosol | - | - | -
digalactosyldiacylglycerol synthase (n-C16_0) | UDPgalactose + 1,2-Diacyl-3-beta-D-galactosyl-sn-glycerol (n-C16) => Digalactosyl-diacylglycerol(n-C16) + UDP | cytosol | - | - | -
UDPgalactose_1,2-diacylglycerol 3-beta-D-galactosyltransferase (n-C16_1) | UDPgalactose + 1,2-Diacyl-sn-glycerol (dihexadec-9-enoyl, n-C16_1) => H+ + UDP + 1,2-Diacyl-3-beta-D-galactosyl-sn-glycerol (n-C16_1) | cytosol | - | - | -
digalactosyldiacylglycerol synthase (n-C16_1) | UDPgalactose + 1,2-Diacyl-3-beta-D-galactosyl-sn-glycerol (n-C16_1) => UDP + Digalactosyl-diacylglycerol(n-C16_1) | cytosol | - | - | -
UDPgalactose_1,2-diacylglycerol 3-beta-D-galactosyltransferase (n-C18_1) | UDPgalactose + 1,2-Diacyl-sn-glycerol (dioctadec-11-enoyl, n-C18_1) => H+ + UDP + 1,2-Diacyl-3-beta-D-galactosyl-sn-glycerol (n-C18_1) | cytosol | - | - | -
digalactosyldiacylglycerol synthase (n-C18_1) | UDPgalactose + 1,2-Diacyl-3-beta-D-galactosyl-sn-glycerol (n-C18_1) => UDP + Digalactosyl-diacylglycerol(n-C18_1) | cytosol | - | - | -
UDPgalactose_1,2-diacylglycerol 3-beta-D-galactosyltransferase (n-C18_0) | UDPgalactose + 1,2-Diacyl-sn-glycerol (dioctadecanoyl, n-C18_0) => H+ + UDP + 1,2-Diacyl-3-beta-D-galactosyl-sn-glycerol (n-C18_0) | cytosol | - | - | -
digalactosyldiacylglycerol synthase (n-C18_0) | UDPgalactose + 1,2-Diacyl-3-beta-D-galactosyl-sn-glycerol (n-C18_0) => UDP + Digalactosyl-diacylglycerol(n-C18_0) | cytosol | - | - | -
Phosphatidate phosphatase (n-C18_3) | H2O + 1,2-dioctadec-9-12-15-trienoyl-sn-glycerol 3-phosphate => Phosphate + 1,2-Diacyl-sn-glycerol (dioctadec-9-12-15-trienoyl, n-C18_3) | cytosol | - | - | -
UDPgalactose_1,2-diacylglycerol 3-beta-D-galactosyltransferase (n-C18_3) | UDPgalactose + 1,2-Diacyl-sn-glycerol (dioctadec-9-12-15-trienoyl, n-C18_3) => H+ + UDP + 1,2-Diacyl-3-beta-D-galactosyl-sn-glycerol (n-C18_3) | cytosol | - | - | -
digalactosyldiacylglycerol synthase (n-C18_3) | UDPgalactose + 1,2-Diacyl-3-beta-D-galactosyl-sn-glycerol (n-C18_3) => UDP + Digalactosyl-diacylglycerol(n-C18_3) | cytosol | - | - | -

Subsystem: Galactolipids metabolism